beta-Alanine metabolism in Prevotella sp. CAG:1185 (metagenomic species pangenome msp_0789)
Subsystem of Gut microbiome atlas model msp_0789, a genome-scale metabolic model of Prevotella sp. CAG:1185 (metagenomic species pangenome msp_0789). It holds 3 reactions.
The model file names no subsystems; reactions are grouped by the subsystem or pathway that their identifiers have in BiGG, VMH, KEGG or MetaCyc, so a group may be only a fragment of its pathway.

1. L-Aspartate 1-carboxy-lyase (rxn00346), EC 4.1.1.11, 4.1.1.15
   L-Aspartate + H+ → CO2 + beta-Alanine  (cytosol)

2. (R)-Pantoate:beta-alanine ligase (AMP-forming) (rxn01791), EC 6.3.2.1
   ATP + beta-Alanine + Pantoate → PPi + AMP + PAN  (cytosol)

3. Propanoyl-CoA:(acceptor) 2,3-oxidoreductase (rxn00673), EC 1.3.99.3
   Acrylyl-CoA + FADH2 → FAD + Propionyl-CoA  (cytosol)